EcuniculiGBM1 (maureencarey/paradigm): Fatty Acid Metabolism
Organism: an organism or community that the file does not name
3 reactions and 2 genes.
The model file names no subsystems; reactions are grouped by the subsystem or pathway that their identifiers have in BiGG, VMH, KEGG or MetaCyc, so a group may be only a fragment of its pathway.

- ATP + Coniferonic acid (18:4(5Z,9Z,12Z,15Z)) + CoA → AMP + Coniferonyl-coa + H+ + Diphosphate in the cytosol. Coniferonic acid:CoA ligase (AMP-forming), encoded by ECU10_0890-t26_1-p1 or ECU10_0910-t26_1-p1.
- ATP + CoA + Tetradecenoate (n-C14:1) → AMP + Diphosphate + Tetradecenoyl-CoA (n-C14:1CoA) in the cytosol. Fatty acid  CoA ligase  tetradecenoate (EC 6.2.1.3), encoded by ECU10_0910-t26_1-p1.
- ATP + CoA + Pinolenic acid (18:3(5Z,9Z,12Z)) → AMP + Pinolenyl-coa + Diphosphate in the cytosol. Pinolenic acid:CoA ligase (AMP-forming), encoded by ECU10_0890-t26_1-p1 or ECU10_0910-t26_1-p1.